AGORA 1.03 Bacteroides sp. 9_1_42FAA: genome-scale metabolic model of Bacteroides sp. 9_1_42FAA
AGORA reconstructs the metabolism of human gut microbes semi-automatically (Magnusdottir et al. 2017, PMID 27893703).

The model has 1214 reactions, 1069 metabolites and 802 genes. Metabolites by compartment: cytosol 948, extracellular space 121.

Subsystems (reactions, genes):
- Exchange/demand reaction: 135, 108
- Fatty acid synthesis: 119, 17
- Transport, extracellular: 118, 68
- Glycerophospholipid metabolism: 99, 14
- Nucleotide interconversion: 68, 38
- Cell wall biosynthesis: 40, 18
- Vitamin B12 metabolism: 31, 16
- Folate metabolism: 31, 22
- Lipopolysaccharide biosynthesis: 30, 12
- Glycolysis/gluconeogenesis: 25, 33
- Pyrimidine synthesis: 25, 17
- Valine, leucine, and isoleucine metabolism: 24, 13
- Glycine, serine, alanine, and threonine metabolism: 21, 27
- Pentose phosphate pathway: 20, 22
- Arginine and proline metabolism: 19, 21
- Citric acid cycle: 18, 17
- Peptide metabolism: 18, 6
- NAD metabolism: 18, 12
- Biotin metabolism: 17, 10
- Starch and sucrose metabolism: 17, 19
- Aminosugar metabolism: 16, 35
- Pentose and glucuronate interconversions: 15, 21
- Vitamin B6 metabolism: 14, 8
- Methionine and cysteine metabolism: 14, 12
- Histidine metabolism: 14, 14
- Pyruvate metabolism: 13, 16
- Vitamin B2 metabolism: 13, 13
- Purine catabolism: 12, 8
- Purine synthesis: 12, 12
- Fructose and mannose metabolism: 12, 17
- Terpenoid backbone biosynthesis: 11, 9
- Phenylalanine metabolism: 11, 10
- CoA synthesis: 10, 9
- Alanine and aspartate metabolism: 10, 20
- Reactions with no subsystem: 10, 25
- Glutamate metabolism: 10, 12
- Ubiquinone and other terpenoid-quinone biosynthesis: 9, 7
- Tryptophan metabolism: 9, 8
- Pyrimidine catabolism: 9, 7
- Lysine metabolism: 8, 7
- Thiamine metabolism: 8, 11
- Urea cycle: 6, 5
- Plant polysaccharide degradation: 6, 7
- Bile acid metabolism: 6, 2
- Glyoxylate and dicarboxylate metabolism: 5, 6
- Propanoate metabolism: 5, 7
- Heme synthesis: 4, 0
- Galactose metabolism: 4, 33
- Tyrosine metabolism: 4, 2
- Inositol phosphate metabolism: 4, 2
- Unassigned: 4, 7
- Fatty acid oxidation: 3, 8
- Butanoate metabolism: 3, 5
- Others: 3, 2
- Miscellaneous: 2, 1
- Cholesterol metabolism: 2, 2
- Nucleotide sugar metabolism: 2, 6
- tRNA Charging: 2, 1
- Sulfur metabolism: 2, 3
- ROS detoxification: 2, 4
- Aminobenzoate degradation: 1, 2
- Tropane, piperidine and pyridine alkaloid biosynthesis: 1, 0
- Nucleotide salvage pathway: 1, 1
- Phosphonate and phosphinate metabolism: 1, 1
- Methane metabolism: 1, 0
- Glutathione metabolism: 1, 6
- beta-Alanine metabolism: 1, 1
- Nitrogen metabolism: 1, 0
- Benzoate degradation: 1, 2
- Tetrahydrobiopterin metabolism: 1, 1
- Aminophosphonate metabolism: 1, 1
- Lipoate metabolism: 1, 1

Biomass reaction biomass536: 0.0078094 acyl carrier protein + 0.029088 Peptidoglycan polymer (n subunits) + 0.50006 L-alanine + 0.0078094 S-Adenosyl-L-methionine + 0.28827 L-argininium(1+) + 0.23468 L-asparagine + 0.23468 L-aspartate(1-) + 40.1701 ATP + 0.0078094 calcium(2+) + 0.0078094 Chloride + 0.0078094 Coenzyme A + 0.0078094 Co2+ + 0.029088 core oligosaccharide lipid A + 0.12988 CTP + 0.0078094 Cu2+ + 0.08898 L-cysteine + 0.011747 dATP + 0.011747 dCTP + 0.011747 dGTP + DNA replication + 0.011747 dTTP + 0.0078094 Flavin adenine dinucleotide oxidized + 0.0078094 Fe2+ + 0.0078094 Fe3+ + 0.25601 L-glutamine + 0.25601 L-glutamate(1-) + 0.5958 Glycine + 0.2091 GTP + 34.7965 Water + 0.092623 L-histidine + 0.28255 L-isoleucine + 0.0078094 potassium + 0.43866 L-leucine + 0.33355 L-lysinium(1+) + 0.14934 L-methionine + 0.0078094 magnesium + 0.0078094 Mn2+ + 0.0078094 Nicotinamide adenine dinucleotide + 0.0078094 Nicotinamide adenine dinucleotide phosphate + 0.18056 L-phenylalanine + 0.21543 L-proline + Protein biosynthesis + 0.0078094 Pyridoxal 5-phosphate + 0.0078094 Riboflavin + RNA transcription + 0.2097 L-serine + 0.0078094 sulfate + 0.24665 L-threonine + 0.055157 L-tryptophan + 0.13425 L-tyrosine + 0.029088 Undecaprenyl diphosphate + 0.14027 UTP + 0.4116 L-valine + 0.0078094 Zinc => 0.029088 Peptidoglycan polymer (n-1 subunits) + 40 ADP + 0.0078094 apoprotein + Produced biomass + 40 proton + 39.9922 hydrogenphosphate + 0.6024 Diphosphate